One subsystem of TBhypometabat3765Balanced (celawson87/reverseEcology), a genome-scale metabolic model of an organism or community that the file does not name: 27 reactions and 1 gene.

1. 3-Oxooctodecanoyl-ACP:malonyl-[acyl-carrier-protein] C-acyltransferase (decarboxylating), EC 2.3.1.0
   H+ + hexadecanoyl-acp + Malonyl-acyl-carrierprotein- -> ACP + CO2 + 3-Oxooctodecanoyl-ACP  (cytoplasm)
   Genes: unknown gene and kb|g.250091.CDS.263

2. acetyl-CoA:[acyl-carrier-protein] S-acetyltransferase, EC 2.3.1.179, 2.3.1.180, 2.3.1.38, 2.3.1.41, 2.3.1.85, 2.3.1.86
   ACP + Acetyl-CoA <-> CoA + Acetyl-ACP  (cytoplasm)
   Genes: unknown gene and kb|g.250091.CDS.263

3. Acyl-[acyl-carrier-protein]:malonyl-[acyl-carrier-protein], EC 2.3.1.41, 2.3.1.85, 2.3.1.86, 2.3.1.179, 2.3.1.180
   H+ + Malonyl-acyl-carrierprotein- + Acetyl-ACP -> ACP + CO2 + Acetoacetyl-ACP  (cytoplasm)
   Genes: unknown gene and kb|g.250091.CDS.263

4. butyryl-[acyl-carrier protein]:malonyl-[acyl-carrier-protein], EC 2.3.1.41, 2.3.1.85, 2.3.1.86, 2.3.1.179, 2.3.1.180
   H+ + Malonyl-acyl-carrierprotein- + Butyryl-ACP -> ACP + CO2 + 3-Oxohexanoyl-[acp]  (cytoplasm)
   Genes: unknown gene and kb|g.250091.CDS.263

5. hexanoyl-[acyl-carrier protein]:malonyl-[acyl-carrier-protein], EC 2.3.1.41, 2.3.1.85, 2.3.1.86, 2.3.1.179, 2.3.1.180
   H+ + Malonyl-acyl-carrierprotein- + Hexanoyl-ACP -> ACP + CO2 + 3-oxooctanoyl-acp  (cytoplasm)
   Genes: unknown gene and kb|g.250091.CDS.263

6. 9-methyl-decanoyl-ACP:malonyl-[acyl-carrier-protein] C-acyltransferase (decarboxylating), EC 2.3.1.0
   H+ + Malonyl-acyl-carrierprotein- + 9-methyl-decanoyl-ACP -> ACP + CO2 + 11-methyl-3-oxo-dodecanoyl-ACP  (cytoplasm)
   Genes: unknown gene and kb|g.250091.CDS.263

7. 4-methyl-hexanoyl-ACP:malonyl-[acyl-carrier-protein] C-acyltransferase (decarboxylating), EC 2.3.1.0
   H+ + Malonyl-acyl-carrierprotein- + 4-methyl-hexanoyl-ACP -> ACP + CO2 + 6-methyl-3-oxo-octanoyl-ACP  (cytoplasm)
   Genes: unknown gene and kb|g.250091.CDS.263

8. 4-methyl-3-oxo-hexanoyl-ACP:malonyl-[acyl-carrier-protein] C-acyltransferase (decarboxylating), EC 2.3.1.0
   H+ + Malonyl-acyl-carrierprotein- + 2-methylbutyryl-ACP -> ACP + CO2 + 4-methyl-3-oxo-hexanoyl-ACP  (cytoplasm)
   Genes: unknown gene and kb|g.250091.CDS.263

9. 6-methyl-octanoyl-ACP:malonyl-[acyl-carrier-protein] C-acyltransferase (decarboxylating), EC 2.3.1.0
   H+ + Malonyl-acyl-carrierprotein- + 6-methyl-octanoyl-ACP -> ACP + CO2 + 8-methyl-3-oxo-decanoyl-ACP  (cytoplasm)
   Genes: unknown gene and kb|g.250091.CDS.263

10. 6-methyl-heptanoyl-ACP:malonyl-[acyl-carrier-protein] C-acyltransferase (decarboxylating), EC 2.3.1.0
   H+ + Malonyl-acyl-carrierprotein- + 6-methyl-heptanoyl-ACP -> ACP + CO2 + 8-methyl-3-oxo-nonanoyl-ACP  (cytoplasm)
   Genes: unknown gene and kb|g.250091.CDS.263

11. 8-methyl-nonanoyl-ACP:malonyl-[acyl-carrier-protein] C-acyltransferase (decarboxylating), EC 2.3.1.0
   H+ + Malonyl-acyl-carrierprotein- + 8-methyl-nonanoyl-ACP -> ACP + 10-methyl-3-oxo-undecanoyl-ACP + CO2  (cytoplasm)
   Genes: unknown gene and kb|g.250091.CDS.263

12. 7-methyl-octanoyl-ACP:malonyl-[acyl-carrier-protein] C-acyltransferase (decarboxylating), EC 2.3.1.0
   H+ + Malonyl-acyl-carrierprotein- + 7-methyl-octanoyl-ACP -> ACP + CO2 + 9-methyl-3-oxo-decanoyl-ACP  (cytoplasm)
   Genes: unknown gene and kb|g.250091.CDS.263

13. dodecanoyl-[acyl-carrier-protein]:malonyl-[acyl-carrier-protein], EC 2.3.1.41, 2.3.1.85, 2.3.1.86, 2.3.1.179, 2.3.1.180
   H+ + Malonyl-acyl-carrierprotein- + Dodecanoyl-ACP -> ACP + CO2 + 3-oxotetradecanoyl-acp  (cytoplasm)
   Genes: unknown gene and kb|g.250091.CDS.263

14. 4-methyl-pentanoyl-ACP:malonyl-[acyl-carrier-protein] C-acyltransferase (decarboxylating), EC 2.3.1.0
   H+ + Malonyl-acyl-carrierprotein- + 4-methyl-pentanoyl-ACP -> ACP + CO2 + 6-methyl-3-oxo-heptanoyl-ACP  (cytoplasm)
   Genes: unknown gene and kb|g.250091.CDS.263

15. Decanoyl-[acyl-carrier protein]:malonyl-[acyl-carrier-protein], EC 2.3.1.41, 2.3.1.85, 2.3.1.86, 2.3.1.179, 2.3.1.180
   H+ + Malonyl-acyl-carrierprotein- + Decanoyl-ACP -> ACP + CO2 + 3-oxododecanoyl-acp  (cytoplasm)
   Genes: unknown gene and kb|g.250091.CDS.263

16. Tetradecanoyl-[acyl-carrier protein]:malonyl-[acyl-carrier-protein], EC 2.3.1.41, 2.3.1.85, 2.3.1.86, 2.3.1.179, 2.3.1.180
   H+ + Malonyl-acyl-carrierprotein- + Myristoyl-ACP -> ACP + CO2 + 3-oxohexadecanoyl-acp  (cytoplasm)
   Genes: unknown gene and kb|g.250091.CDS.263

17. 5-methyl-hexanoyl-ACP:malonyl-[acyl-carrier-protein] C-acyltransferase (decarboxylating), EC 2.3.1.0
   H+ + Malonyl-acyl-carrierprotein- + 5-methyl-hexanoyl-ACP -> ACP + CO2 + 7-methyl-3-oxo-octanoyl-ACP  (cytoplasm)
   Genes: unknown gene and kb|g.250091.CDS.263

18. 12-methyl-tridecanoyl-ACP:malonyl-[acyl-carrier-protein] C-acyltransferase (decarboxylating), EC 2.3.1.0
   H+ + Malonyl-acyl-carrierprotein- + 12-methyl-tridecanoyl-ACP -> ACP + CO2 + 14-methyl-3-oxo-pentadecanoyl-ACP  (cytoplasm)
   Genes: unknown gene and kb|g.250091.CDS.263

19. 8-methyl-decanoyl-ACP:malonyl-[acyl-carrier-protein] C-acyltransferase (decarboxylating), EC 2.3.1.0
   H+ + Malonyl-acyl-carrierprotein- + 8-methyl-decanoyl-ACP -> ACP + CO2 + 10-methyl-3-oxo-dodecanoyl-ACP  (cytoplasm)
   Genes: unknown gene and kb|g.250091.CDS.263

20. 11-methyl-dodecanoyl-ACP:malonyl-[acyl-carrier-protein] C-acyltransferase (decarboxylating), EC 2.3.1.0
   H+ + Malonyl-acyl-carrierprotein- + 11-methyl-dodecanoyl-ACP -> ACP + CO2 + 13-methyl-3-oxo-tetra-decanoyl-ACP  (cytoplasm)
   Genes: unknown gene and kb|g.250091.CDS.263

21. 10-methyl-undecanoyl-ACP:malonyl-[acyl-carrier-protein] C-acyltransferase (decarboxylating), EC 2.3.1.0
   H+ + 10-methyl-undecanoyl-ACP + Malonyl-acyl-carrierprotein- -> ACP + CO2 + 12-methyl-3-oxo-tridecanoyl-ACP  (cytoplasm)
   Genes: unknown gene and kb|g.250091.CDS.263

22. 2-methylpropionyl-ACP:malonyl-[acyl-carrier-protein] C-acyltransferase (decarboxylating), EC 2.3.1.0
   H+ + isobutyryl-ACP + Malonyl-acyl-carrierprotein- -> ACP + CO2 + 4-methyl-3-oxo-pentanoyl-ACP  (cytoplasm)
   Genes: unknown gene and kb|g.250091.CDS.263

23. 13-methyl-tetra-decanoyl-ACP:malonyl-[acyl-carrier-protein] C-acyltransferase (decarboxylating), EC 2.3.1.0
   H+ + Malonyl-acyl-carrierprotein- + 13-methyl-tetra-decanoyl-ACP -> ACP + CO2 + 15-methyl-3-oxo-hexa-decanoyl-ACP  (cytoplasm)
   Genes: unknown gene and kb|g.250091.CDS.263

24. 10-methyl-dodecanoyl-ACP:malonyl-[acyl-carrier-protein] C-acyltransferase (decarboxylating), EC 2.3.1.0
   H+ + Malonyl-acyl-carrierprotein- + 10-methyl-dodecanoyl-ACP -> ACP + CO2 + 12-methyl-3-oxo-tetra-decanoyl-ACP  (cytoplasm)
   Genes: unknown gene and kb|g.250091.CDS.263

25. 12-methyl-tetra-decanoyl-ACP:malonyl-[acyl-carrier-protein] C-acyltransferase (decarboxylating), EC 2.3.1.0
   H+ + Malonyl-acyl-carrierprotein- + 12-methyl-tetra-decanoyl-ACP -> ACP + CO2 + 14-methyl-3-oxo-hexa-decanoyl-ACP  (cytoplasm)
   Genes: unknown gene and kb|g.250091.CDS.263

26. 3-methylbutanoyl-ACP:malonyl-[acyl-carrier-protein] C-acyltransferase (decarboxylating), EC 2.3.1.0
   H+ + Malonyl-acyl-carrierprotein- + isovaleryl-ACP -> ACP + CO2 + 5-methyl-3-oxo-hexanoyl-ACP  (cytoplasm)
   Genes: unknown gene and kb|g.250091.CDS.263

27. Octanoyl-[acyl-carrier protein]:malonyl-[acyl-carrier-protein], EC 2.3.1.41, 2.3.1.85, 2.3.1.86, 2.3.1.179, 2.3.1.180
   H+ + Malonyl-acyl-carrierprotein- + Octanoyl-ACP -> ACP + CO2 + 3-oxodecanoyl-acp  (cytoplasm)
   Genes: unknown gene and kb|g.250091.CDS.263

Subsystem: Fatty Acid Biosynthesis FASII